A KEGG organism pathway
Organism: Lacinutrix sp. WUR7 (Prokaryotes > Bacteria > Bacteroidota > Lacinutrix)
Derived from the reference map by orthology, which does not show that the pathway is active here.
Only part of this genome's gene assignments is listed here.

Reactions:
- Glutaryl-CoA => Crotonoyl-CoA. Glutaryl-CoA + Electron-transferring flavoprotein <=> Crotonoyl-CoA + Reduced electron-transferring flavoprotein + CO2 (R02488, EC 1.3.8.6). Catalysed by glutaryl-CoA dehydrogenase: FG167_03610.
- Enzyme N6-(dihydrolipoyl)lysine => Enzyme N6-(lipoyl)lysine. Enzyme N6-(dihydrolipoyl)lysine + NAD+ <=> Enzyme N6-(lipoyl)lysine + NADH + H+ (R07618, EC 1.8.1.4). Catalysed by dihydrolipoyl dehydrogenase: lpdA (FG167_15070), lpdA (FG167_16275).

This pathway is Lysine degradation - Lacinutrix sp. WUR7.
KEGG pathway lacw00310
Class: Metabolism > Amino acid metabolism
